One subsystem of P2_G8 (Mvgnu/glyclact), a genome-scale metabolic model of an organism or community that the file does not name: 4 reactions and 3 genes.
The model file names no subsystems; reactions are grouped by the subsystem or pathway that their identifiers have in BiGG, VMH, KEGG or MetaCyc, so a group may be only a fragment of its pathway.

1. Cadmium  Cd2  transport out via proton antiport  cytosolexternal
   Cadmium [cytosol] + H+ [periplasm] => Cadmium [extracellular space] + H+ [cytosol]
   Genes: MBJDDIIC_00239 and MBJDDIIC_00240 and MBJDDIIC_01820

2. Cadmium  Cd2  transport out via proton antiport  periplasmexternal
   Cadmium [periplasm] + H+ [periplasm] => Cadmium [extracellular space] + H+ [cytosol]
   Genes: MBJDDIIC_00239 and MBJDDIIC_00240 and MBJDDIIC_01820

3. Zinc  Zn2  transport out via proton antiport  cytosolexternal
   H+ [periplasm] + Zinc [cytosol] => H+ [cytosol] + Zinc [extracellular space]
   Genes: MBJDDIIC_01820 or (MBJDDIIC_00239 and MBJDDIIC_00240 and MBJDDIIC_01820)

4. Zinc  Zn2  transport out via proton antiport  periplasmexternal
   H+ [periplasm] + Zinc [periplasm] => H+ [cytosol] + Zinc [extracellular space]
   Genes: MBJDDIIC_01820 or (MBJDDIIC_00239 and MBJDDIIC_00240 and MBJDDIIC_01820)

Genes: MBJDDIIC_00239, MBJDDIIC_00240, MBJDDIIC_01820

Subsystem: Heavy Metal Tolerance